AGORA2 Salmonella enterica subsp enterica serovar Montevideo str 19N: Histidine metabolism
Organism: Salmonella enterica subsp enterica serovar Montevideo str 19N
19 reactions and 25 genes.

1. ATP phosphoribosyltransferase (ATPPRT), EC 2.4.2.17
   ATP + 5-Phospho-alpha-D-ribose 1-diphosphate → Diphosphate + 1-(5-Phosphoribosyl)-ATP  (cytosol)
   Genes: 763919.3.603_1.peg

2. phosphoribosyl-ATP pyrophosphatase (PRATPP), EC 3.6.1.31
   H2O + 1-(5-Phosphoribosyl)-ATP → H+ + Diphosphate + 1-(5-Phosphoribosyl)-AMP  (cytosol)
   Genes: 763919.3.596_5_4.peg

3. phosphoribosyl-AMP cyclohydrolase (PRAMPC), EC 3.5.4.19
   H2O + 1-(5-Phosphoribosyl)-AMP → 1-(5-Phosphoribosyl)-5-[(5-phosphoribosylamino)methylideneamino]imidazole-4-carboxamide  (cytosol)
   Genes: 763919.3.596_5_4.peg

4. 1-(5-phosphoribosyl)-5-[(5-phosphoribosylamino)methylideneamino)imidazole-4-carboxamide isomerase (PRMICI), EC 5.3.1.16
   1-(5-Phosphoribosyl)-5-[(5-phosphoribosylamino)methylideneamino]imidazole-4-carboxamide ⇌ 5-[(5-phospho-1-deoxyribulos-1-ylamino)methylideneamino]-1-(5-phosphoribosyl)imidazole-4-carboxamide  (cytosol)
   Genes: 763919.3.598_6.peg

5. Imidazole-glycerol-3-phosphate synthase (IG3PS), EC 2.4.2.-
   L-glutamine + 5-[(5-phospho-1-deoxyribulos-1-ylamino)methylideneamino]-1-(5-phosphoribosyl)imidazole-4-carboxamide → 5-Amino-1-(5-Phospho-D-ribosyl)imidazole-4-carboxamide + D-erythro-1-(Imidazol-4-yl)glycerol 3-phosphate + L-glutamate + H+  (cytosol)
   Genes: 763919.3.599_7.peg

6. imidazoleglycerol-phosphate dehydratase (IGPDH), EC 4.2.1.19
   D-erythro-1-(Imidazol-4-yl)glycerol 3-phosphate → H2O + 3-(Imidazol-4-yl)-2-oxopropyl phosphate  (cytosol)
   Genes: 763919.3.600_11_8.peg

7. Histidinol-phosphate aminotransferase (EC 2.6.1.9) (HSTPTr)
   2-Oxoglutarate + L-Histidinol phosphate ⇌ L-glutamate + 3-(Imidazol-4-yl)-2-oxopropyl phosphate  (cytosol)
   Genes: 763919.3.601_9.peg

8. histidinol-phosphatase (HISTP), EC 3.1.3.15
   H2O + L-Histidinol phosphate → L-Histidinol + phosphate  (cytosol)
   Genes: 763919.3.600_11_8.peg

9. histidinol dehydrogenase (HISTD), EC 1.1.1.23
   H2O + L-Histidinol + 2 NAD+ → 3 H+ + L-histidine + 2 NADH  (cytosol)
   Genes: 763919.3.602_15.peg

10. Histidase (HISD), EC 4.3.1.3
   L-histidine → Ammonium + Urocanate  (cytosol)
   Genes: WP_001092486.1 or SEEM19N_RS17885

11. Urocanase (URCN), EC 4.2.1.49
   H2O + Urocanate → 4-Imidazolone-5-propanoate  (cytosol)
   Genes: SEEM19N_RS17890 or WP_001115217.1

12. Imidazolonepropionase (IZPN), EC 3.5.2.7
   4-Imidazolone-5-propanoate + H2O → N-Formimidoyl-L-glutamate + H+  (cytosol)
   Genes: WP_001249491.1 or SEEM19N_RS17905

13. formimidoylglutamase (FGLU), EC 3.5.3.8
   N-Formimidoyl-L-glutamate + H2O + H+ → Formamide + L-glutamate  (cytosol)
   Genes: SEEM19N_RS17900 or SEEM19N_RS21585

14. Histidine Decarboxylase (HISDC), EC 4.1.1.22, 4.1.1.28
   H+ + L-histidine → CO2 + Histamine  (cytosol)
   Genes: WP_001005549.1 or SEEM19N_RS22305

15. L-histidinol:NAD+ oxidoreductase (HISTDOX)
   L-Histidinol + NAD+ ⇌ H+ + L-Histidinal + NADH  (cytosol)
   Genes: (WP_000009610.1 or SEEM19N_RS02920) or (WP_000009610.1 or SEEM19N_RS02920)

16. L-histidinal:NAD+ oxidoreductase (HISTLOX)
   H2O + L-Histidinal + NAD+ → 2 H+ + L-histidine + NADH  (cytosol)
   Genes: (WP_000009610.1 or SEEM19N_RS02920) or (WP_000009610.1 or SEEM19N_RS02920)

17. Imidazole Acetaldeyde Dehydrogenase (IMACTD), EC 1.2.1.3
   H2O + imidazole-4-acetaldehyde + NAD+ → 2 H+ + imidazol-4-ylacetate + NADH  (cytosol)
   Genes: SEEM19N_RS19120 or WP_001097675.1 or WP_000153505.1 or WP_000183988.1

18. iad[c] amidohydrolase (INHINDH), EC 3.5.1.4
   H2O + Indole-3-acetamide → indole-3-acetate + Ammonium  (cytosol)
   Genes: SEEM19N_RS05025

19. N-Formyl-L-aspartate amidohydrolase (NFASPAH)
   H2O + N-Formyl-L-aspartate ⇌ L-aspartate + Formate  (cytosol)
   Genes: SEEM19N_RS07395

Genes: 763919.3.603_1.peg, SEEM19N_RS17900, SEEM19N_RS21585, WP_001092486.1, SEEM19N_RS17885, WP_001005549.1, SEEM19N_RS22305, 763919.3.602_15.peg, WP_000009610.1, SEEM19N_RS02920, 763919.3.600_11_8.peg, 763919.3.601_9.peg, 763919.3.599_7.peg, SEEM19N_RS19120, WP_001097675.1, WP_000153505.1, WP_000183988.1, SEEM19N_RS05025, WP_001249491.1, SEEM19N_RS17905, SEEM19N_RS07395, 763919.3.596_5_4.peg, 763919.3.598_6.peg, SEEM19N_RS17890, WP_001115217.1